One subsystem of Saccharomyces cerevisiae-O-971.6734299392424 (SandraCastilloPriego/CarveFungi), a genome-scale metabolic model of Saccharomyces cerevisiae: 14 reactions and 12 genes.
The model file names no subsystems; reactions are grouped by the subsystem or pathway that their identifiers have in BiGG, VMH, KEGG or MetaCyc, so a group may be only a fragment of its pathway.

1. ATP:1-Phosphatidyl-1D-myo-inositol 4-phosphotransferase (2.7.1.67)
   ATP(4-) + 1-phosphatidyl-1D-myo-inositol(1-) => ADP(3-) + H+ + 1-phosphatidyl-1D-myo-inositol 4-phosphate(3-)  (nucleus)
   Genes: NP_013408.1

2. ATP:1-phosphatidyl-1D-myo-inositol-4-phosphate 5-phosphotransferase (2.7.1.68)
   ATP(4-) + 1-phosphatidyl-1D-myo-inositol 4-phosphate(3-) => ADP(3-) + H+ + 1-phosphatidyl-1D-myo-inositol 4,5-bisphosphate(5-)  (nucleus)
   Genes: NP_010494.1

3. Phosphatidylinositol-3.4.5-trisphosphate 3-phosphohydrolase (3.1.3.67)
   H2O + 1-phosphatidyl-1D-myo-inositol 3,4,5-trisphosphate => H+ + phosphate + 1-phosphatidyl-1D-myo-inositol 4,5-bisphosphate(5-)  (cytosol)
   Genes: NP_014271.3

4. Phosphatidyl-myo-inositol-4.5-bisphosphate 4-phosphohydrolase (3.1.3.36)
   H2O + 1-phosphatidyl-1D-myo-inositol 4,5-bisphosphate(5-) => phosphate + 1-phosphatidyl-1D-myo-inositol 4-phosphate(3-)  (cytosol)
   Genes: NP_014293.1

5. ATP:1-phosphatidyl-1D-myo-inositol-4-phosphate 5-phosphotransferase (2.7.1.68)
   ATP(4-) + 1-phosphatidyl-1D-myo-inositol 4-phosphate(3-) => ADP(3-) + H+ + 1-phosphatidyl-1D-myo-inositol 4,5-bisphosphate(5-)  (cytosol)
   Genes: NP_010494.1

6. 1-Phosphatidyl-1D-myo-inositol-4.5-bisphosphate inositoltrisphosphohydrolase (3.1.4.11)
   H2O + 1-phosphatidyl-1D-myo-inositol 4,5-bisphosphate(5-) => 1,2-diacyl-sn-glycerol + H+ + 1D-myo-inositol 1,4,5-trisphosphate(6-)  (cytosol)
   Genes: NP_015055.1

7. ATP:1D-myo-inositol-1.4.5-trisphosphate 6-phosphotransferase (2.7.1.151)
   ATP(4-) + 1D-myo-inositol 1,4,5-trisphosphate(6-) => ADP(3-) + H+ + 1D-myo-Inositol 1,4,5,6-tetrakisphosphate  (cytosol)
   Genes: NP_010458.3

8. D-myo-Inositol-1.4.5-trisphosphate 5-phosphohydrolase (3.1.3.56)
   H2O + 1D-myo-inositol 1,4,5-trisphosphate(6-) => 1D-myo-inositol 1,4-bisphosphate(4-) + phosphate  (cytosol)

9. ATP:1-phosphatidyl-1D-myo-inositol 3-phosphotransferase (2.7.1.137|2.7.1.154), EC 2.7.11.1
   ATP(4-) + 1-phosphatidyl-1D-myo-inositol(1-) => ADP(3-) + H+ + 1-phosphatidyl-1D-myo-inositol 3-phosphate(3-)  (cytosol)
   Genes: NP_013341.1 or NP_009465.2

10. ATP:1-phosphatidyl-1D-myo-inositol-3-phosphate 5-phosphotransferase (2.7.1.150)
   ATP(4-) + 1-phosphatidyl-1D-myo-inositol 3-phosphate(3-) => ADP(3-) + H+ + 1-phosphatidyl-1D-myo-inositol 3,5-bisphosphate(5-)  (cytosol)
   Genes: NP_116674.2

11. 1-Phosphatidyl-1D-myo-inositol 3-phosphate 3-phosphohydrolase (3.1.3.64|3.1.3.67)
   H2O + 1-phosphatidyl-1D-myo-inositol 3-phosphate(3-) => phosphate + 1-phosphatidyl-1D-myo-inositol(1-)  (cytosol)
   Genes: NP_012644.1 or NP_014271.3

12. ATP:1-Phosphatidyl-1D-myo-inositol 4-phosphotransferase (2.7.1.67)
   ATP(4-) + 1-phosphatidyl-1D-myo-inositol(1-) => ADP(3-) + H+ + 1-phosphatidyl-1D-myo-inositol 4-phosphate(3-)  (cytosol)
   Genes: NP_013408.1

13. 1-Phosphatidyl-D-myo-inositol inositolphosphohydrolase (3.1.4.3|3.1.4.11|4.6.1.13)
   H2O + 1-phosphatidyl-1D-myo-inositol(1-) => 1,2-diacyl-sn-glycerol + H+ + 1D-myo-inositol 1-phosphate  (cytosol)
   Genes: NP_015055.1

14. 1D-myo-inositol 1-phosphate phosphohydrolase (3.1.3.25)
   H2O + 1D-myo-inositol 1-phosphate => myo-Inositol + phosphate  (cytosol)
   Genes: NP_010573.3 or NP_011912.1

Subsystem: Inositol phosphate metabolism